GCF_001421905 (apachecolab/GEM-Generation-Pipeline): Glutamate metabolism
Organism: an organism or community that the file does not name
6 reactions and 6 genes.
The model file names no subsystems; reactions are grouped by the subsystem or pathway that their identifiers have in BiGG, VMH, KEGG or MetaCyc, so a group may be only a fragment of its pathway.

1. Glutaminase (GLUNpp), EC 1.4.1.13, 1.4.7.1, 3.5.1.2, 3.5.1.38, 4.3.3.6, 6.3.4.2, 6.3.5.2, 6.3.5.4, 6.3.5.5
   L-Glutamine + H2O → L-Glutamate + Ammonium  (periplasm)
   Genes: WP_229204927.1

2. Glutamine synthetase (GLNS), EC 6.3.1.2
   ATP + L-Glutamate + Ammonium → ADP + L-Glutamine + H+ + Phosphate  (cytosol)
   Genes: WP_019921580.1

3. Glutamate synthase  NADH2 (GLUSx), EC 1.4.1.14
   2-Oxoglutarate + L-Glutamine + H+ + NADH → 2 L-Glutamate + NAD+  (cytosol)
   Genes: WP_019924138.1 and WP_056142909.1

4. Glutamate dehydrogenase  NAD (GLUDxi), EC 1.4.1.2, 1.4.1.3, 1.4.1.4
   L-Glutamate + H2O + NAD+ ⇌ 2-Oxoglutarate + H+ + NADH + Ammonium  (cytosol)
   Genes: WP_056138273.1 or WP_056138638.1

5. Glutamate dehydrogenase (NADP) (GLUDy), EC 1.4.1.13, 1.4.1.3, 1.4.1.4
   L-Glutamate + H2O + NADP+ ⇌ 2-Oxoglutarate + H+ + NADPH + Ammonium  (cytosol)
   Genes: WP_056138638.1

6. Glutamate synthase (NADPH) (GLUSy), EC 1.4.1.13
   2-Oxoglutarate + L-Glutamine + H+ + NADPH → 2 L-Glutamate + NADP+  (cytosol)
   Genes: WP_056142909.1 or (WP_019924138.1 and WP_056142909.1)

Genes: WP_019921580.1, WP_056138273.1, WP_056138638.1, WP_229204927.1, WP_019924138.1, WP_056142909.1